Aphid Buchnera Hamiltonella multi-compartment model (na423/Aphid_symbiosis): Polyisoprenoid Biosynthesis
Organism: an organism or community that the file does not name
4 reactions and 4 genes.

- Farnesyl diphosphate + 8 Isopentenyl diphosphate => 8 Diphosphate + Undecaprenyl diphosphate in the buchnera. APBCBUC_UDCPDPS (EC 2.5.1.31), encoded by BU236.
- H2O + Undecaprenyl diphosphate => H+ + Phosphate + Undecaprenyl phosphate in the buchnera. APBCBUC_UDCPDP (EC 3.6.1.27), encoded by BU062.
- Farnesyl diphosphate + 8 Isopentenyl diphosphate => 8 Diphosphate + Undecaprenyl diphosphate in the hamiltonella. HAMIHAM_UDCPDPS (EC 2.5.1.31), encoded by PROKKA_00573.
- H2O + Undecaprenyl diphosphate => H+ + Phosphate + Undecaprenyl phosphate in the hamiltonella. HAMIHAM_UDCPDP (EC 3.6.1.27), encoded by PROKKA_00422.